Pathway: Degradation of aromatic compounds - Marilutibacter maris
KEGG pathway lmb01220
Organism: Marilutibacter maris (Prokaryotes > Bacteria > other Gammaproteobacteria > Marilutibacter)
The steps and any description are KEGG's general ones. This genome's genes are matched to them by orthology.
Class: Pathway map

Microorganisms are known to be capable of degrading diverse chemical substances including man-made chemicals in the environment that are mostly aromatic compounds. This diagram illustrates combination patterns of reaction modules for biodegradation of aromatic compounds, consisting of three main types of ring dihydroxylation modules, followed by meta- or ortho-cleavage modules, together with an optional preprocessing module for converting methyl group to carboxyl group on the aromatic ring.

## Reactions
* 2-Hydroxymuconate semialdehyde => 2-Hydroxymuconate. 2-Hydroxymuconate semialdehyde + NAD+ + H2O <=> 2-Hydroxymuconate + NADH + H+ (R02762, EC 1.2.1.85). Catalysed by aminomuconate-semialdehyde/2-hydroxymuconate-6-semialdehyde dehydrogenase: C9I47_1501.
* 2-Hydroxy-5-methyl-cis,cis-muconic semialdehyde => 2-Hydroxy-5-methyl-cis,cis-muconate. 2-Hydroxy-5-methyl-cis,cis-muconic semialdehyde + NAD+ + H2O <=> 2-Hydroxy-5-methyl-cis,cis-muconate + NADH + H+ (R05353, EC 1.2.1.85). Catalysed by aminomuconate-semialdehyde/2-hydroxymuconate-6-semialdehyde dehydrogenase: C9I47_1501.
* trans-Cinnamate => cis-3-(3-Carboxyethenyl)-3,5-cyclohexadiene-1,2-diol. trans-Cinnamate + Oxygen + NADH + H+ <=> cis-3-(3-Carboxyethenyl)-3,5-cyclohexadiene-1,2-diol + NAD+ (R06783, EC 1.14.12.19). Catalysed by 3-phenylpropionate/trans-cinnamate dioxygenase ferredoxin component: C9I47_0873.
* 5-Carboxymethyl-2-hydroxymuconate <=> 5-Carboxy-2-oxohept-3-enedioate (R04379, EC 5.3.3.10). Catalysed by 5-carboxymethyl-2-hydroxymuconate isomerase: C9I47_2078.
* 2-Oxo-2,3-dihydrofuran-5-acetate => 3-Oxoadipate. 2-Oxo-2,3-dihydrofuran-5-acetate + H2O <=> 3-Oxoadipate (R02991, EC 3.1.1.24). Catalysed by 3-oxoadipate enol-lactonase: C9I47_1663.
* 2-Carboxy-2,5-dihydro-5-oxofuran-2-acetate => 2-Oxo-2,3-dihydrofuran-5-acetate. 2-Carboxy-2,5-dihydro-5-oxofuran-2-acetate <=> 2-Oxo-2,3-dihydrofuran-5-acetate + CO2 (R03470, EC 4.1.1.44). Catalysed by 4-carboxymuconolactone decarboxylase: C9I47_2292.
* Phenylpropanoate => cis-3-(Carboxy-ethyl)-3,5-cyclo-hexadiene-1,2-diol. Phenylpropanoate + Oxygen + NADH + H+ <=> cis-3-(Carboxy-ethyl)-3,5-cyclo-hexadiene-1,2-diol + NAD+ (R06782, EC 1.14.12.19). Catalysed by 3-phenylpropionate/trans-cinnamate dioxygenase ferredoxin component: C9I47_0873.
* 1-Hydroxymethylnaphthalene => 1-Naphthaldehyde. 1-Hydroxymethylnaphthalene + NAD+ <=> 1-Naphthaldehyde + NADH + H+ (R06917, EC 1.1.1.1). Catalysed by S-(hydroxymethyl)glutathione dehydrogenase / alcohol dehydrogenase: C9I47_3000.
* (2-Naphthyl)methanol => 2-Naphthaldehyde. (2-Naphthyl)methanol + NAD+ <=> 2-Naphthaldehyde + NADH + H+ (R06927, EC 1.1.1.1). Catalysed by S-(hydroxymethyl)glutathione dehydrogenase / alcohol dehydrogenase: C9I47_3000.
